Arginine and proline metabolism in Gardnerella vaginalis
Subsystem of 2702.299 (emmamglass/Gardnerella-Interactions), a genome-scale metabolic model of Gardnerella vaginalis. It holds 17 reactions and 17 genes.
The model file names no subsystems; reactions are grouped by the subsystem or pathway that their identifiers have in BiGG, VMH, KEGG or MetaCyc, so a group may be only a fragment of its pathway.
The model names genes by KEGG entries, such as plen:EIM92_03360. These are probably homologs, not this organism's own genes.

- Creatinine + H2O + H+ <=> N-Methylhydantoin + NH3 in the cytosol. Creatinine iminohydrolase (EC 3.5.4.1, 3.5.4.21), encoded by plen:EIM92_03360 or lru:HMPREF0538_21437 or sfa:Sfla_2548.
- 4-Guanidinobutanamide + H2O => 4-Guanidinobutanoate + NH3 in the cytosol. 4-Guanidinobutanamide amidohydrolase (EC 3.5.1.4), encoded by lagg:B0E33_10030 or vei:Veis_0353 or lmu:LBLM1_05515.
- Ornithine => L-Proline + NH3 in the cytosol. L-Ornithine Ammonia-Lyase (Cyclizing; L-Proline-Forming) (EC 4.3.1.12), encoded by car:cauri_1343.
- NADP + L-Proline <=> 1-Pyrroline-5-carboxylate + NADPH + 2 H+ in the cytosol. 1-pyrroline-5-carboxylate reductase (EC 1.5.1.2), encoded by lrr:N134_01810.
- NAD + L-Proline <=> NADH + 2 H+ + 1-Pyrroline-5-carboxylate in the cytosol. 1-pyrroline-5-carboxylate reductase (EC 1.5.1.2), encoded by lrr:N134_01810.
- (2S,4R)-2-amino-4-hydroxypentanedioate + 2-Oxoglutarate <=> (2R)-2-hydroxy-4-oxopentanedioate + L-Glutamate in the cytosol. L-erythro-4-Hydroxyglutamate:2-oxoglutarate aminotransferase (EC 2.6.1.1, 2.6.1.23), encoded by barb:AOA66_0838.
- ATP + L-Glutamate <=> L-Glutamyl 5-phosphate + ADP in the cytosol. ATP-L-glutamate 5-phosphotransferase (EC 2.7.2.11), encoded by lre:Lreu_0346.
- NADPH + H+ + L-Glutamyl 5-phosphate => L-Glutamate5-semialdehyde + NADP + Phosphate in the cytosol. Glutamate-5-Semialdehyde Dehydrogenase, Glyoxysome (EC 1.2.1.41), encoded by lrr:N134_01815.
- Acetyl-CoA + L-Glutamate => N-Acetyl-L-glutamate + CoA + H+ in the cytosol. Amino-Acid N-Acetyltransferase (EC 2.3.1.1), encoded by rum:CK1_16230.
- Creatinine + H2O <=> Creatine in the cytosol. Creatinine amidohydrolase (EC 3.5.2.10), encoded by crs:FQB35_12790.
- H2O + L-Arginine => Citrulline + NH3 in the cytosol. ARGININE-DEIMINASE-RXN (EC 3.5.3.6), encoded by lre:Lreu_0445.
- gamma-L-Glutamylputrescine + H2O + O2 => gamma-glutamyl-gamma-butyraldehyde + H2O2 + NH3 in the cytosol. rxn05124 (EC 1.4.3.-, 1.4.3.M3), encoded by bac:BamMC406_5161.
- Allophanate + H2O + 3 H+ => 2 CO2 + 2 NH3 in the cytosol. Urea-1-carboxylate amidohydrolase (EC 3.5.1.54), encoded by ndp:E2C04_14660.
- trans-4-Hydroxy-L-proline + NAD <=> 3-Hydroxy-L-1-pyrroline-5-carboxylate + NADH + 2 H+ in the cytosol. HPROa (EC 1.5.1.2), encoded by lrr:N134_01810.
- NADP + trans-4-Hydroxy-L-proline <=> NADPH + 2 H+ + 3-Hydroxy-L-1-pyrroline-5-carboxylate in the cytosol. L-hydroxyproline dehydrogenase (NADP) (EC 1.5.1.2), encoded by lrr:N134_01810.
- Ornithine + Carbamoylphosphate => Phosphate + H+ + Citrulline in the cytosol. Carbamoyl-phosphate:L-ornithine carbamoyltransferase (EC 2.1.3.3), encoded by lru:HMPREF0538_21647.
- H2O + Homocarnosine <=> L-Histidine + GABA in the cytosol. alpha-Aminobutyryl histidine hydrolase (EC 3.4.13.18, 3.4.13.20), no gene assigned.

Genes: plen:EIM92_03360, lru:HMPREF0538_21437, sfa:Sfla_2548, lagg:B0E33_10030, vei:Veis_0353, lmu:LBLM1_05515, car:cauri_1343, barb:AOA66_0838, crs:FQB35_12790, lre:Lreu_0445, lre:Lreu_0346, rum:CK1_16230, bac:BamMC406_5161, ndp:E2C04_14660, lrr:N134_01810, lru:HMPREF0538_21647, lrr:N134_01815